Citric Acid Cycle in an organism or community that the file does not name
Subsystem of CP022562 (sDiegoMart/coralme), a genome-scale metabolic model of an organism or community that the file does not name. It holds 7 reactions and 11 genes.
The model file names no subsystems; reactions are grouped by the subsystem or pathway that their identifiers have in BiGG, VMH, KEGG or MetaCyc, so a group may be only a fragment of its pathway.

1. Fumarase (FUM), EC 4.2.1.2
   H2O + Fumarate ⇌ L-Malate  (cytosol)
   Genes: G_PA14_53220 or G_PA14_56300 or G_PA14_58030

2. Malate dehydrogenase (ubiquinone 8 as acceptor) (MDH2), EC 1.1.5.4
   L-Malate + Ubiquinone-8 → Oxaloacetate + Ubiquinol-8  (cytosol)
   Genes: G_PA14_19470 or G_PA14_61400

3. Citrate synthase (CS), EC 2.3.3.1, 2.3.3.16, 2.3.3.3
   H2O + Acetyl-CoA + Oxaloacetate → H+ + Coenzyme A + Citrate  (cytosol)
   Genes: G_PA14_44070

4. Aconitase (half-reaction A, Citrate hydro-lyase) (ACONTa), EC 4.2.1.3, 4.2.1.99
   Citrate ⇌ H2O + Cis-Aconitate  (cytosol)
   Genes: G_PA14_41470 or G_PA14_44290

5. Aconitase (half-reaction B, Isocitrate hydro-lyase) (ACONTb), EC 4.2.1.3, 4.2.1.99
   H2O + Cis-Aconitate ⇌ Isocitrate  (cytosol)
   Genes: G_PA14_41470 or G_PA14_44290

6. Isocitrate dehydrogenase (NADP) (ICDHyr), EC 1.1.1.42
   Nicotinamide adenine dinucleotide phosphate + Isocitrate ⇌ Nicotinamide adenine dinucleotide phosphate - reduced + 2-Oxoglutarate + CO2  (cytosol)
   Genes: G_PA14_30180 or G_PA14_30190

7. Oxoglutarate dehydrogenase (dihydrolipoamide S-succinyltransferase) (AKGDb), EC 2.3.1.61
   Coenzyme A + S Succinyldihydrolipoamide → Succinyl-CoA + Dihydrolipoamide  (cytosol)
   Genes: G_PA14_44000